Pathway: RNA polymerase - Chlamydia muridarum Nigg3 clone G28.38.1
KEGG pathway cmg03020
Organism: Chlamydia muridarum Nigg3 clone G28.38.1 (Prokaryotes > Bacteria > Chlamydiota > Chlamydia)
Genes are placed on KEGG's reference pathway by orthology. The organism may not use every step.
Class: Genetic Information Processing > Transcription

Genes
  rpoB (NC81_02975): DNA-directed RNA polymerase subunit beta [K03043; EC 2.7.7.6]
  NC81_02970: DNA-directed RNA polymerase subunit beta' [K03046; EC 2.7.7.6]
  NC81_04030: DNA-directed RNA polymerase subunit alpha [K03040; EC 2.7.7.6]
